CH13-bin.12 (IdunBurgos/Enrichment_cultures_GEM_analysis): Amino acids and related molecules
Organism: an organism or community that the file does not name
9 reactions and 6 genes.
The model file names no subsystems; reactions are grouped by the subsystem or pathway that their identifiers have in BiGG, VMH, KEGG or MetaCyc, so a group may be only a fragment of its pathway.

- L-Glutamine + 5-[(5-phospho-1-deoxyribulos-1-ylamino)methylideneamino]-1-(5-phosphoribosyl)imidazole-4-carboxamide -> 5-Amino-1-(5-Phospho-D-ribosyl)imidazole-4-carboxamide + D-erythro-1-(Imidazol-4-yl)glycerol 3-phosphate + L-Glutamate + H+ in the cytosol. Imidazole glycerol 3 phosphate synthase (EC 2.4.2.-, 4.1.3.-), encoded by gene2041. Rhea 24793, 24794; KEGG R04558; MetaNetX MNXR100811.
- D-erythro-1-(Imidazol-4-yl)glycerol 3-phosphate -> H2O + 3-(Imidazol-4-yl)-2-oxopropyl phosphate in the cytosol. Imidazoleglycerol phosphate dehydratase (EC 4.2.1.19), encoded by gene887. Rhea 11040, 11041; KEGG R03457; MetaNetX MNXR100813.
- L-Glutamate + 3-(Imidazol-4-yl)-2-oxopropyl phosphate <-> 2-Oxoglutarate + L-Histidinol phosphate in the cytosol. Histidinol phosphate transaminase (EC 2.6.1.9), encoded by gene1186. Rhea 23744, 23745; KEGG R03243; MetaNetX MNXR95852.
- N2-Acetyl-L-ornithine + L-Glutamate <-> N-Acetyl-L-glutamate + L Ornithine in the cytosol. Ornithine transacetylase (EC 2.3.1.35), encoded by gene950. Rhea 15349, 15350; KEGG R02282; MetaNetX MNXR102221.
- Carbamoyl phosphate + L Ornithine <-> L-Citrulline + H+ + Phosphate in the cytosol. Ornithine carbamoyltransferase (EC 2.1.3.3), encoded by gene1567. Rhea 19513, 19514; KEGG R01398; MetaNetX MNXR102137.
- ATP + 2 Glycine -> ADP + Glycylglycine + H+ + Phosphate in the cytosol. L amino acid ligase  L glycine L glycine, no gene assigned. MetaNetX MNXR100956.
- L methionine R oxide + Reduced thioredoxin -> H2O + L-Methionine + Oxidized thioredoxin in the cytosol. L methionine R oxide reductase  trdrd, no gene assigned. MetaNetX MNXR101485.
- L Methionine S oxide + Reduced thioredoxin -> H2O + L-Methionine + Oxidized thioredoxin in the cytosol. L methionine S oxide reductase  trdrd (EC 1.8.4.13, 1.8.4.14), no gene assigned. KEGG R02025; MetaNetX MNXR101484.
- H2O + 1-(5-Phosphoribosyl)-AMP -> 1-(5-Phosphoribosyl)-5-[(5-phosphoribosylamino)methylideneamino]imidazole-4-carboxamide in the cytosol. Phosphoribosyl AMP cyclohydrolase (EC 3.5.4.19), encoded by gene1502. Rhea 20049, 20050; KEGG R04037; MetaNetX MNXR103154.

Genes: gene1186, gene2041, gene887, gene1567, gene950, gene1502